Recon 2.2 (macsbio/efmviz): Transport, golgi apparatus
Organism: an organism or community that the file does not name
150 reactions and 12 genes.

reaction | equation | compartment | EC | gene rule | PMID
cholesterol efflux (ATP depedent), golgi | cholesterol [Golgi apparatus] -> cholesterol [cytoplasm] | several | - | HGNC:29 | -
CO2 Golgi transport | -> | several | - | - | -
CoA transport in Golgi via diffusion | -> | several | - | - | -
GDP intracellular transport | -> | several | - | - | -
GMP transport (Golgi) | -> | several | 6.3.5.2 | - | -
H2O transport, Golgi apparatus | -> | several | - | - | -
proton diffusion (Golgi) | -> | several | - | - | -
mannose efflux from Golgi apparatus | D-mannose [Golgi apparatus] -> D-mannose [cytoplasm] | several | - | - | -
sodium proton antiporter (H:NA is 1:1) | -> | several | - | HGNC:17123 or HGNC:20728 | -
adenosine 3,5-bisphosphate Golgi transport | adenosine 3',5'-bismonophosphate(4-) [Golgi apparatus] -> adenosine 3',5'-bismonophosphate(4-) [cytoplasm] | several | - | - | -
phosphate transport, Golgi apparatus | -> | several | - | - | -
Xyl-L-Ser (protein) transport from endoplasmic reticulum to Golgi apparatus | Xyl-L-Ser (protein) [endoplasmic reticulum] -> Xyl-L-Ser (protein) [Golgi apparatus] | several | - | - | 8496172
CO2 Golgi transport | -> | several | - | - | -
CoA transport in Golgi via diffusion | -> | several | - | - | -
GDP intracellular transport | -> | several | - | - | -
GMP transport (Golgi) | -> | several | 6.3.5.2 | - | -
H2O transport, Golgi apparatus | -> | several | - | - | -
proton diffusion (Golgi) | -> | several | - | - | -
sodium proton antiporter (H:NA is 1:1) | -> | several | - | HGNC:17123 or HGNC:20728 | -
acgagbside hs intracellular transport | alpha GalNAc globoside [cytoplasm] -> alpha GalNAc globoside [Golgi apparatus] | several | - | - | -
acgagbside hs intracellular transport | alpha GalNAc globoside [Golgi apparatus] -> alpha GalNAc globoside [cytoplasm] | several | - | - | -
blood group intracellular transport | alpha-GalNAc-(1->3)-[alpha-Fuc-(1->2)]-beta-Gal-(1->3)-alpha-GalNAc-(1->3)-[alpha-Fuc-(1->2)]-beta-Gal-(1->4)-beta-GlcNAc-(1->3)-beta-Gal-(1->4)-beta-Glc-(1->1')-Cer [Golgi apparatus] -> alpha-GalNAc-(1->3)-[alpha-Fuc-(1->2)]-beta-Gal-(1->3)-alpha-GalNAc-(1->3)-[alpha-Fuc-(1->2)]-beta-Gal-(1->4)-beta-GlcNAc-(1->3)-beta-Gal-(1->4)-beta-Glc-(1->1')-Cer [cytoplasm] | several | - | - | -
blood group intracellular transport | alpha-GalNAc-(1->3)-[alpha-Fuc-(1->2)]-beta-Gal-(1->3)-alpha-GalNAc-(1->3)-[alpha-Fuc-(1->2)]-beta-Gal-(1->4)-beta-GlcNAc-(1->3)-beta-Gal-(1->4)-beta-Glc-(1->1')-Cer [cytoplasm] -> alpha-GalNAc-(1->3)-[alpha-Fuc-(1->2)]-beta-Gal-(1->3)-alpha-GalNAc-(1->3)-[alpha-Fuc-(1->2)]-beta-Gal-(1->4)-beta-GlcNAc-(1->3)-beta-Gal-(1->4)-beta-Glc-(1->1')-Cer [Golgi apparatus] | several | - | - | -
blood group intracellular transport | Type IIIAb [Golgi apparatus] -> Type IIIAb [cytoplasm] | several | - | - | -
blood group intracellular transport | Type IIIAb [cytoplasm] -> Type IIIAb [Golgi apparatus] | several | - | - | -
N-acetyl-galactosamine intracellular transport | N-acetyl-D-galactosamine [Golgi apparatus] -> N-acetyl-D-galactosamine [cytoplasm] | several | - | - | -
N-acetyl-galactosamine intracellular transport | N-acetyl-D-galactosamine [cytoplasm] -> N-acetyl-D-galactosamine [Golgi apparatus] | several | - | - | -
acgbgbside hs intracellular transport | beta GalNAc globoside [cytoplasm] -> beta GalNAc globoside [Golgi apparatus] | several | - | - | -
acgbgbside hs intracellular transport | beta GalNAc globoside [Golgi apparatus] -> beta GalNAc globoside [cytoplasm] | several | - | - | -
acn13acngalgbside hs intracellular transport | sialyl (1,3) sialyl (2,6) galactosylgloboside [cytoplasm] -> sialyl (1,3) sialyl (2,6) galactosylgloboside [Golgi apparatus] | several | - | - | 8206147
acn13acngalgbside hs intracellular transport | sialyl (1,3) sialyl (2,6) galactosylgloboside [Golgi apparatus] -> sialyl (1,3) sialyl (2,6) galactosylgloboside [cytoplasm] | several | - | - | 8206147
acn23acngalgbside intracellular transport | sialyl (2,3) sialyl (2,6) galactosylgloboside [cytoplasm] -> sialyl (2,3) sialyl (2,6) galactosylgloboside [Golgi apparatus] | several | - | - | 8206147
acn23acngalgbside intracellular transport | sialyl (2,3) sialyl (2,6) galactosylgloboside [Golgi apparatus] -> sialyl (2,3) sialyl (2,6) galactosylgloboside [cytoplasm] | several | - | - | 8206147
blood group intracellular transport | 3,8-LD1 [Golgi apparatus] -> 3,8-LD1 [cytoplasm] | several | - | - | -
blood group intracellular transport | 3,8-LD1 [cytoplasm] -> 3,8-LD1 [Golgi apparatus] | several | - | - | -
acnacngalgbside hs intracellular transport | disialyl galactosylgloboside [cytoplasm] -> disialyl galactosylgloboside [Golgi apparatus] | several | - | - | 8206147
acnacngalgbside hs intracellular transport | disialyl galactosylgloboside [Golgi apparatus] -> disialyl galactosylgloboside [cytoplasm] | several | - | - | 8206147
blood group intracellular transport | VI3NeuAc-nLc6Cer [Golgi apparatus] -> VI3NeuAc-nLc6Cer [cytoplasm] | several | - | - | -
blood group intracellular transport | VI3NeuAc-nLc6Cer [cytoplasm] -> VI3NeuAc-nLc6Cer [Golgi apparatus] | several | - | - | -
acetate transport, Golgi apparatus | acetate [cytoplasm] -> acetate [Golgi apparatus] | several | - | - | -
acetate transport, Golgi apparatus | acetate [Golgi apparatus] -> acetate [cytoplasm] | several | - | - | -
ceramide transport protein | N-acylsphingosine [cytoplasm] -> N-acylsphingosine [Golgi apparatus] | several | - | HGNC:2205 | -
ceramide transport protein | N-acylsphingosine [Golgi apparatus] -> N-acylsphingosine [cytoplasm] | several | - | HGNC:2205 | -
ceramide transport protein | D-glucosyl-N-acylsphingosine [cytoplasm] -> D-glucosyl-N-acylsphingosine [Golgi apparatus] | several | - | HGNC:2205 | -
ceramide transport protein | D-glucosyl-N-acylsphingosine [Golgi apparatus] -> D-glucosyl-N-acylsphingosine [cytoplasm] | several | - | HGNC:2205 | -
choline phosphate intracellular transport | choline phosphate(1-) [cytoplasm] -> choline phosphate(1-) [Golgi apparatus] | several | - | - | -
choline phosphate intracellular transport | choline phosphate(1-) [Golgi apparatus] -> choline phosphate(1-) [cytoplasm] | several | - | - | -
choline intracellular transport | choline [Golgi apparatus] -> choline [cytoplasm] | several | - | - | -
choline intracellular transport | choline [cytoplasm] -> choline [Golgi apparatus] | several | - | - | -
CMP-Sia Golgi transport via CMP antiport | CMP-N-acetyl-beta-neuraminate(2-) [cytoplasm] -> CMP-N-acetyl-beta-neuraminate(2-) [Golgi apparatus] | several | - | HGNC:11021 | -
CMP-Sia Golgi transport via CMP antiport | CMP-N-acetyl-beta-neuraminate(2-) [Golgi apparatus] -> CMP-N-acetyl-beta-neuraminate(2-) [cytoplasm] | several | - | HGNC:11021 | -
digalsgalside hs intracellular transport | Digalactosylceramidesulfate [cytoplasm] -> Digalactosylceramidesulfate [Golgi apparatus] | several | - | - | 8206147
digalsgalside hs intracellular transport | Digalactosylceramidesulfate [Golgi apparatus] -> Digalactosylceramidesulfate [cytoplasm] | several | - | - | 8206147
digalside hs intracellular transport | Digalactosylceramide [cytoplasm] -> Digalactosylceramide [Golgi apparatus] | several | - | - | -
digalside hs intracellular transport | Digalactosylceramide [Golgi apparatus] -> Digalactosylceramide [cytoplasm] | several | - | - | -
F1alpha transport (from golgi to lysosome) | F1alpha [Golgi apparatus] -> F1alpha [lysosome] | several | - | - | -
F1alpha transport (from golgi to lysosome) | F1alpha [lysosome] -> F1alpha [Golgi apparatus] | several | - | - | -
blood group intracellular transport | III3Fuc-nLc6Cer [Golgi apparatus] -> III3Fuc-nLc6Cer [cytoplasm] | several | - | - | -
blood group intracellular transport | III3Fuc-nLc6Cer [cytoplasm] -> III3Fuc-nLc6Cer [Golgi apparatus] | several | - | - | -
blood group intracellular transport | Lea glycolipid [Golgi apparatus] -> Lea glycolipid [cytoplasm] | several | - | - | -
blood group intracellular transport | Lea glycolipid [cytoplasm] -> Lea glycolipid [Golgi apparatus] | several | - | - | -
blood group intracellular transport | alpha-D-GalNAc-(1->3)-[alpha-L-Fuc-(1->2)]-beta-D-Gal-(1->3)-[alpha-L-Fuc-(1->4)]-beta-D-GlcNAc-(1->3)-beta-D-Gal-(1->4)-beta-D-Glc-(1->1')-Cer [Golgi apparatus] -> alpha-D-GalNAc-(1->3)-[alpha-L-Fuc-(1->2)]-beta-D-Gal-(1->3)-[alpha-L-Fuc-(1->4)]-beta-D-GlcNAc-(1->3)-beta-D-Gal-(1->4)-beta-D-Glc-(1->1')-Cer [cytoplasm] | several | - | - | -
blood group intracellular transport | alpha-D-GalNAc-(1->3)-[alpha-L-Fuc-(1->2)]-beta-D-Gal-(1->3)-[alpha-L-Fuc-(1->4)]-beta-D-GlcNAc-(1->3)-beta-D-Gal-(1->4)-beta-D-Glc-(1->1')-Cer [cytoplasm] -> alpha-D-GalNAc-(1->3)-[alpha-L-Fuc-(1->2)]-beta-D-Gal-(1->3)-[alpha-L-Fuc-(1->4)]-beta-D-GlcNAc-(1->3)-beta-D-Gal-(1->4)-beta-D-Glc-(1->1')-Cer [Golgi apparatus] | several | - | - | -
blood group intracellular transport | alpha-Neu5Ac-(2->3)-beta-D-Gal (1->4)-[alpha-L-Fuc-(1->3)]-beta-D-GlcNAc-(1->3)-beta-D-Gal-(1->4)-beta-D-Glc-(1<->1')-Cer [Golgi apparatus] -> alpha-Neu5Ac-(2->3)-beta-D-Gal (1->4)-[alpha-L-Fuc-(1->3)]-beta-D-GlcNAc-(1->3)-beta-D-Gal-(1->4)-beta-D-Glc-(1<->1')-Cer [cytoplasm] | several | - | - | -
blood group intracellular transport | alpha-Neu5Ac-(2->3)-beta-D-Gal (1->4)-[alpha-L-Fuc-(1->3)]-beta-D-GlcNAc-(1->3)-beta-D-Gal-(1->4)-beta-D-Glc-(1<->1')-Cer [cytoplasm] -> alpha-Neu5Ac-(2->3)-beta-D-Gal (1->4)-[alpha-L-Fuc-(1->3)]-beta-D-GlcNAc-(1->3)-beta-D-Gal-(1->4)-beta-D-Glc-(1<->1')-Cer [Golgi apparatus] | several | - | - | -
blood group intracellular transport | IV3-a-Neu5Ac,III4-a-Fuc-Lc4Cer [Golgi apparatus] -> IV3-a-Neu5Ac,III4-a-Fuc-Lc4Cer [cytoplasm] | several | - | - | -
blood group intracellular transport | IV3-a-Neu5Ac,III4-a-Fuc-Lc4Cer [cytoplasm] -> IV3-a-Neu5Ac,III4-a-Fuc-Lc4Cer [Golgi apparatus] | several | - | - | -
blood group intracellular transport | alpha-L-Fuc-(1->2)-beta-D-Gal-(1->4)-[alpha-L-Fuc-(1->3)]-beta-D-GlcNAc-(1->3)-beta-D-Gal-(1->4)-beta-D-Glc-(1->1')-Cer [Golgi apparatus] -> alpha-L-Fuc-(1->2)-beta-D-Gal-(1->4)-[alpha-L-Fuc-(1->3)]-beta-D-GlcNAc-(1->3)-beta-D-Gal-(1->4)-beta-D-Glc-(1->1')-Cer [cytoplasm] | several | - | - | -
blood group intracellular transport | alpha-L-Fuc-(1->2)-beta-D-Gal-(1->4)-[alpha-L-Fuc-(1->3)]-beta-D-GlcNAc-(1->3)-beta-D-Gal-(1->4)-beta-D-Glc-(1->1')-Cer [cytoplasm] -> alpha-L-Fuc-(1->2)-beta-D-Gal-(1->4)-[alpha-L-Fuc-(1->3)]-beta-D-GlcNAc-(1->3)-beta-D-Gal-(1->4)-beta-D-Glc-(1->1')-Cer [Golgi apparatus] | several | - | - | -
blood group intracellular transport | V3Fuc,III3Fuc-nLc6Cer [Golgi apparatus] -> V3Fuc,III3Fuc-nLc6Cer [cytoplasm] | several | - | - | -
blood group intracellular transport | V3Fuc,III3Fuc-nLc6Cer [cytoplasm] -> V3Fuc,III3Fuc-nLc6Cer [Golgi apparatus] | several | - | - | -
blood group intracellular transport | (Gal)4 (Glc)1 (GlcNAc)3 (LFuc)3 (Cer)1 [Golgi apparatus] -> (Gal)4 (Glc)1 (GlcNAc)3 (LFuc)3 (Cer)1 [cytoplasm] | several | - | - | -
blood group intracellular transport | (Gal)4 (Glc)1 (GlcNAc)3 (LFuc)3 (Cer)1 [cytoplasm] -> (Gal)4 (Glc)1 (GlcNAc)3 (LFuc)3 (Cer)1 [Golgi apparatus] | several | - | - | -
blood group intracellular transport | (Gal)3 (Glc)1 (GlcNAc)2 (LFuc)3 (Cer)1 [Golgi apparatus] -> (Gal)3 (Glc)1 (GlcNAc)2 (LFuc)3 (Cer)1 [cytoplasm] | several | - | - | -
blood group intracellular transport | (Gal)3 (Glc)1 (GlcNAc)2 (LFuc)3 (Cer)1 [cytoplasm] -> (Gal)3 (Glc)1 (GlcNAc)2 (LFuc)3 (Cer)1 [Golgi apparatus] | several | - | - | -
blood group intracellular transport | Leb glycolipid [Golgi apparatus] -> Leb glycolipid [cytoplasm] | several | - | - | -
blood group intracellular transport | Leb glycolipid [cytoplasm] -> Leb glycolipid [Golgi apparatus] | several | - | - | -
blood group intracellular transport | Lacto-N-fucopentaosyl III ceramide [Golgi apparatus] -> Lacto-N-fucopentaosyl III ceramide [cytoplasm] | several | - | - | -
blood group intracellular transport | Lacto-N-fucopentaosyl III ceramide [cytoplasm] -> Lacto-N-fucopentaosyl III ceramide [Golgi apparatus] | several | - | - | -
blood group intracellular transport | (Gal)3 (Glc)1 (GlcNAc)1 (LFuc)2 (Cer)1 [Golgi apparatus] -> (Gal)3 (Glc)1 (GlcNAc)1 (LFuc)2 (Cer)1 [cytoplasm] | several | - | - | -
blood group intracellular transport | (Gal)3 (Glc)1 (GlcNAc)1 (LFuc)2 (Cer)1 [cytoplasm] -> (Gal)3 (Glc)1 (GlcNAc)1 (LFuc)2 (Cer)1 [Golgi apparatus] | several | - | - | -
fucgalgbside hs intracellular transport | fucosyl galactosylgloboside [cytoplasm] -> fucosyl galactosylgloboside [Golgi apparatus] | several | - | - | 8206147
fucgalgbside hs intracellular transport | fucosyl galactosylgloboside [Golgi apparatus] -> fucosyl galactosylgloboside [cytoplasm] | several | - | - | 8206147
galacglcgalgbside hs intracellular transport | Gal-GlcNAc-Gal globoside [cytoplasm] -> Gal-GlcNAc-Gal globoside [Golgi apparatus] | several | - | - | 8206147
galacglcgalgbside hs intracellular transport | Gal-GlcNAc-Gal globoside [Golgi apparatus] -> Gal-GlcNAc-Gal globoside [cytoplasm] | several | - | - | 8206147
blood group intracellular transport | (Gal)3 (Glc)1 (GlcNAc)1 (LFuc)1 (Cer)1 [Golgi apparatus] -> (Gal)3 (Glc)1 (GlcNAc)1 (LFuc)1 (Cer)1 [cytoplasm] | several | - | - | -
blood group intracellular transport | (Gal)3 (Glc)1 (GlcNAc)1 (LFuc)1 (Cer)1 [cytoplasm] -> (Gal)3 (Glc)1 (GlcNAc)1 (LFuc)1 (Cer)1 [Golgi apparatus] | several | - | - | -
blood group intracellular transport | (Gal)4 (Glc)1 (GlcNAc)2 (LFuc)1 (Cer)1 [Golgi apparatus] -> (Gal)4 (Glc)1 (GlcNAc)2 (LFuc)1 (Cer)1 [cytoplasm] | several | - | - | -
blood group intracellular transport | (Gal)4 (Glc)1 (GlcNAc)2 (LFuc)1 (Cer)1 [cytoplasm] -> (Gal)4 (Glc)1 (GlcNAc)2 (LFuc)1 (Cer)1 [Golgi apparatus] | several | - | - | -
blood group intracellular transport | alpha-D-Gal-(1->3)-beta-D-Gal-(1->4)-[alpha-L-Fuc-(1->3)]-beta-D-GlcNAc-(1->3)-[alpha-D-Gal-(1->3)-beta-D-Gal-(1->4)-[alpha-L-Fuc-(1->3)]-beta-D-GlcNAc-(1->6)]-beta-D-Gal-(1->4)-beta-D-GlcNAc-(1->3)-beta-D-Gal-(1->4)-beta-D-Glc-(1<->1')-Cer [Golgi apparatus] -> alpha-D-Gal-(1->3)-beta-D-Gal-(1->4)-[alpha-L-Fuc-(1->3)]-beta-D-GlcNAc-(1->3)-[alpha-D-Gal-(1->3)-beta-D-Gal-(1->4)-[alpha-L-Fuc-(1->3)]-beta-D-GlcNAc-(1->6)]-beta-D-Gal-(1->4)-beta-D-GlcNAc-(1->3)-beta-D-Gal-(1->4)-beta-D-Glc-(1<->1')-Cer [cytoplasm] | several | - | - | -
blood group intracellular transport | alpha-D-Gal-(1->3)-beta-D-Gal-(1->4)-[alpha-L-Fuc-(1->3)]-beta-D-GlcNAc-(1->3)-[alpha-D-Gal-(1->3)-beta-D-Gal-(1->4)-[alpha-L-Fuc-(1->3)]-beta-D-GlcNAc-(1->6)]-beta-D-Gal-(1->4)-beta-D-GlcNAc-(1->3)-beta-D-Gal-(1->4)-beta-D-Glc-(1<->1')-Cer [cytoplasm] -> alpha-D-Gal-(1->3)-beta-D-Gal-(1->4)-[alpha-L-Fuc-(1->3)]-beta-D-GlcNAc-(1->3)-[alpha-D-Gal-(1->3)-beta-D-Gal-(1->4)-[alpha-L-Fuc-(1->3)]-beta-D-GlcNAc-(1->6)]-beta-D-Gal-(1->4)-beta-D-GlcNAc-(1->3)-beta-D-Gal-(1->4)-beta-D-Glc-(1<->1')-Cer [Golgi apparatus] | several | - | - | -
galgalgalthcrm hs intracellular transport | Gal-Gal-Gal-Gal-Gal-Glc-Cer [cytoplasm] -> Gal-Gal-Gal-Gal-Gal-Glc-Cer [Golgi apparatus] | several | - | - | 8206147
galgalgalthcrm hs intracellular transport | Gal-Gal-Gal-Gal-Gal-Glc-Cer [Golgi apparatus] -> Gal-Gal-Gal-Gal-Gal-Glc-Cer [cytoplasm] | several | - | - | 8206147
galgluside hs intracellular transport | beta-D-galactosyl-(1->4)-beta-D-glucosyl-(1<->1)-N-acylsphingosine [cytoplasm] -> beta-D-galactosyl-(1->4)-beta-D-glucosyl-(1<->1)-N-acylsphingosine [Golgi apparatus] | several | - | - | -
galgluside hs intracellular transport | beta-D-galactosyl-(1->4)-beta-D-glucosyl-(1<->1)-N-acylsphingosine [Golgi apparatus] -> beta-D-galactosyl-(1->4)-beta-D-glucosyl-(1<->1)-N-acylsphingosine [cytoplasm] | several | - | - | -
galactocerebroside intracellular transport | N-acyl-beta-D-galactosylsphingosine [cytoplasm] -> N-acyl-beta-D-galactosylsphingosine [Golgi apparatus] | several | - | - | -
galactocerebroside intracellular transport | N-acyl-beta-D-galactosylsphingosine [Golgi apparatus] -> N-acyl-beta-D-galactosylsphingosine [cytoplasm] | several | - | - | -
gd1b2 hs intracellular transport | GD1beta [cytoplasm] -> GD1beta [Golgi apparatus] | several | - | - | 8206147
gd1b2 hs intracellular transport | GD1beta [Golgi apparatus] -> GD1beta [cytoplasm] | several | - | - | 8206147
gd1c hs  intracellular transport | GD1c [cytoplasm] -> GD1c [Golgi apparatus] | several | - | - | 8206147
gd1c hs  intracellular transport | GD1c [Golgi apparatus] -> GD1c [cytoplasm] | several | - | - | 8206147
GDPFuc Golgi transport via CMP antiport | GDP-L-fucose(2-) [cytoplasm] -> GDP-L-fucose(2-) [Golgi apparatus] | several | - | HGNC:20197 | -
GDPFuc Golgi transport via CMP antiport | GDP-L-fucose(2-) [Golgi apparatus] -> GDP-L-fucose(2-) [cytoplasm] | several | - | HGNC:20197 | -
glucose transport, Golgi apparatus | D-glucopyranose [cytoplasm] -> D-glucopyranose [Golgi apparatus] | several | - | HGNC:11005 | -
glucose transport, Golgi apparatus | D-glucopyranose [Golgi apparatus] -> D-glucopyranose [cytoplasm] | several | - | HGNC:11005 | -
gp1calpha hs intracellular transport | GP1c alpha [cytoplasm] -> GP1c alpha [Golgi apparatus] | several | - | - | 8206147
gp1calpha hs intracellular transport | GP1c alpha [Golgi apparatus] -> GP1c alpha [cytoplasm] | several | - | - | 8206147
gp1c hs intracellular transport | GP1c [cytoplasm] -> GP1c [Golgi apparatus] | several | - | - | 8206147
gp1c hs intracellular transport | GP1c [Golgi apparatus] -> GP1c [cytoplasm] | several | - | - | 8206147
gq1balpha hs intracellular transport | GQ1balpha [cytoplasm] -> GQ1balpha [Golgi apparatus] | several | - | - | 8206147
gq1balpha hs intracellular transport | GQ1balpha [Golgi apparatus] -> GQ1balpha [cytoplasm] | several | - | - | 8206147
gq1b hs intracellular transport | GQ1b [cytoplasm] -> GQ1b [Golgi apparatus] | several | - | - | 8206147
gq1b hs intracellular transport | GQ1b [Golgi apparatus] -> GQ1b [cytoplasm] | several | - | - | 8206147
gt1a hs intracellular transport | alpha-Neu5Ac-(2->8)-alpha-Neu5Ac-(2->3)-beta-Gal-(1->3)-beta-GalNAc-(1->4)-[alpha-Neu5Ac-(2->3)]-beta-Gal-(1->4)-beta-Glc-(1<->1')-Cer [cytoplasm] -> alpha-Neu5Ac-(2->8)-alpha-Neu5Ac-(2->3)-beta-Gal-(1->3)-beta-GalNAc-(1->4)-[alpha-Neu5Ac-(2->3)]-beta-Gal-(1->4)-beta-Glc-(1<->1')-Cer [Golgi apparatus] | several | - | - | 8206147
gt1a hs intracellular transport | alpha-Neu5Ac-(2->8)-alpha-Neu5Ac-(2->3)-beta-Gal-(1->3)-beta-GalNAc-(1->4)-[alpha-Neu5Ac-(2->3)]-beta-Gal-(1->4)-beta-Glc-(1<->1')-Cer [Golgi apparatus] -> alpha-Neu5Ac-(2->8)-alpha-Neu5Ac-(2->3)-beta-Gal-(1->3)-beta-GalNAc-(1->4)-[alpha-Neu5Ac-(2->3)]-beta-Gal-(1->4)-beta-Glc-(1<->1')-Cer [cytoplasm] | several | - | - | 8206147
potassium transport  via proton antiport | potassium(1+) [cytoplasm] -> potassium(1+) [Golgi apparatus] | several | - | HGNC:17123 or HGNC:20728 | -
potassium transport  via proton antiport | potassium(1+) [Golgi apparatus] -> potassium(1+) [cytoplasm] | several | - | HGNC:17123 or HGNC:20728 | -
oagd3 hs intracellular transport | 9-O-Acetylated GD3 [cytoplasm] -> 9-O-Acetylated GD3 [Golgi apparatus] | several | - | - | 8206147
oagd3 hs intracellular transport | 9-O-Acetylated GD3 [Golgi apparatus] -> 9-O-Acetylated GD3 [cytoplasm] | several | - | - | 8206147
oagt3 hs intracellular transport | 9-O-Acetylated GT3 [cytoplasm] -> 9-O-Acetylated GT3 [Golgi apparatus] | several | - | - | 8206147
oagt3 hs intracellular transport | 9-O-Acetylated GT3 [Golgi apparatus] -> 9-O-Acetylated GT3 [cytoplasm] | several | - | - | 8206147
phosphatidate scramblase | phosphatidate(2-) [cytoplasm] -> phosphatidate(2-) [Golgi apparatus] | several | - | - | -
phosphatidate scramblase | phosphatidate(2-) [Golgi apparatus] -> phosphatidate(2-) [cytoplasm] | several | - | - | -
3-Phosphoadenylyl sufate Golgi transport | 3'-phosphonato-5'-adenylyl sulfate(4-) [cytoplasm] -> 3'-phosphonato-5'-adenylyl sulfate(4-) [Golgi apparatus] | several | - | HGNC:16872 | -
3-Phosphoadenylyl sufate Golgi transport | 3'-phosphonato-5'-adenylyl sulfate(4-) [Golgi apparatus] -> 3'-phosphonato-5'-adenylyl sulfate(4-) [cytoplasm] | several | - | HGNC:16872 | -
phosphatidylcholine scramblase | phosphatidylcholine [cytoplasm] -> phosphatidylcholine [Golgi apparatus] | several | - | - | -
phosphatidylcholine scramblase | phosphatidylcholine [Golgi apparatus] -> phosphatidylcholine [cytoplasm] | several | - | - | -
phosphatidylethanolamine scramblase | phosphatidylethanolamine [cytoplasm] -> phosphatidylethanolamine [Golgi apparatus] | several | - | - | -
phosphatidylethanolamine scramblase | phosphatidylethanolamine [Golgi apparatus] -> phosphatidylethanolamine [cytoplasm] | several | - | - | -
phosphatidylserine scramblase | phosphatidyl-L-serine(1-) [cytoplasm] -> phosphatidyl-L-serine(1-) [Golgi apparatus] | several | - | - | -
phosphatidylserine scramblase | phosphatidyl-L-serine(1-) [Golgi apparatus] -> phosphatidyl-L-serine(1-) [cytoplasm] | several | - | - | -
Ser/Thr transport (from golgi to lysosome) | protein-linked serine or threonine residue (O-glycosylation site) [Golgi apparatus] -> protein-linked serine or threonine residue (O-glycosylation site) [lysosome] | several | - | - | -
Ser/Thr transport (from golgi to lysosome) | protein-linked serine or threonine residue (O-glycosylation site) [lysosome] -> protein-linked serine or threonine residue (O-glycosylation site) [Golgi apparatus] | several | - | - | -
sgalside hs intracellular transport | sulfatide galactocerebroside [cytoplasm] -> sulfatide galactocerebroside [Golgi apparatus] | several | - | - | -
sgalside hs intracellular transport | sulfatide galactocerebroside [Golgi apparatus] -> sulfatide galactocerebroside [cytoplasm] | several | - | - | -
sphingomyelin intracellular transport | sphingomyelin d18:1(1+) [cytoplasm] -> sphingomyelin d18:1(1+) [Golgi apparatus] | several | - | - | -
sphingomyelin intracellular transport | sphingomyelin d18:1(1+) [Golgi apparatus] -> sphingomyelin d18:1(1+) [cytoplasm] | several | - | - | -
UDPgalactose transport (Golgi) | UDP-D-galactose(2-) [cytoplasm] -> UDP-D-galactose(2-) [Golgi apparatus] | several | 5.1.3.2 | - | -
UDP-Gal Golgi transport via CMP antiport | UDP-D-galactose(2-) [Golgi apparatus] -> UDP-D-galactose(2-) [cytoplasm] | several | - | HGNC:11022 | -
UDP-Gal Golgi transport via CMP antiport | UDP-D-galactose(2-) [cytoplasm] -> UDP-D-galactose(2-) [Golgi apparatus] | several | - | HGNC:11022 | -
UDPGlcA Golgi transport via UMP antiport | UDP-alpha-D-glucuronate(3-) [Golgi apparatus] -> UDP-alpha-D-glucuronate(3-) [cytoplasm] | several | - | - | -
UDPGlcA Golgi transport via UMP antiport | UDP-alpha-D-glucuronate(3-) [cytoplasm] -> UDP-alpha-D-glucuronate(3-) [Golgi apparatus] | several | - | - | -
UDP-Glc Golgi transport via CMP antiport | UDP-D-glucose(2-) [cytoplasm] -> UDP-D-glucose(2-) [Golgi apparatus] | several | - | HGNC:11023 or HGNC:20584 or HGNC:20799 | -
UDP-Glc Golgi transport via CMP antiport | UDP-D-glucose(2-) [Golgi apparatus] -> UDP-D-glucose(2-) [cytoplasm] | several | - | HGNC:11023 or HGNC:20584 or HGNC:20799 | -
UDP-Xyl Golgi transport via CMP antiport | UDP-alpha-D-xylose(2-) [cytoplasm] -> UDP-alpha-D-xylose(2-) [Golgi apparatus] | several | - | HGNC:20584 | -
UDP-Xyl Golgi transport via CMP antiport | UDP-alpha-D-xylose(2-) [Golgi apparatus] -> UDP-alpha-D-xylose(2-) [cytoplasm] | several | - | HGNC:20584 | -
UDP-GalNAc Golgi transport via CMP antiport | UDP-N-acetyl-D-galactosamine(2-) [cytoplasm] -> UDP-N-acetyl-D-galactosamine(2-) [Golgi apparatus] | several | - | HGNC:11022 | -
UDP-GalNAc Golgi transport via CMP antiport | UDP-N-acetyl-D-galactosamine(2-) [Golgi apparatus] -> UDP-N-acetyl-D-galactosamine(2-) [cytoplasm] | several | - | HGNC:11022 | -
UDP-GlcNAc Golgi transport via CMP antiport | UDP-N-acetyl-alpha-D-glucosamine(2-) [cytoplasm] -> UDP-N-acetyl-alpha-D-glucosamine(2-) [Golgi apparatus] | several | - | HGNC:20799 | -
UDP-GlcNAc Golgi transport via CMP antiport | UDP-N-acetyl-alpha-D-glucosamine(2-) [Golgi apparatus] -> UDP-N-acetyl-alpha-D-glucosamine(2-) [cytoplasm] | several | - | HGNC:20799 | -

Genes: HGNC:2205, HGNC:29, HGNC:11021, HGNC:20197, HGNC:11005, HGNC:17123, HGNC:20728, HGNC:16872, HGNC:11022, HGNC:11023, HGNC:20584, HGNC:20799